One subsystem of KBase model GCF_000271665.2, a genome-scale metabolic model of Pelosinus fermentans JBW45: 3 reactions and 12 genes.
The model file names no subsystems; reactions are grouped by the subsystem or pathway that their identifiers have in BiGG, VMH, KEGG or MetaCyc, so a group may be only a fragment of its pathway.

1. acetyl-CoA:acetoacetyl-CoA C-acetyltransferase (thioester-hydrolysing, carboxymethyl-forming), EC 2.3.3.10, 4.1.3.5
   H2O + Acetyl-CoA + Acetoacetyl-CoA → CoA + H+ + HMG-CoA  (cytosol)
   Genes: JBW_RS21435

2. (S)-3-hydroxy-3-methylglutaryl-CoA acetoacetate-lyase (acetyl-CoA-forming), EC 4.1.3.4
   HMG-CoA ⇌ Acetyl-CoA + Acetoacetate  (cytosol)
   Genes: JBW_RS08910 and JBW_RS08950

3. succinyl-CoA:acetoacetate CoA-transferase, EC 2.8.3.5
   Succinyl-CoA + Acetoacetate ⇌ Succinate + Acetoacetyl-CoA  (cytosol)
   Genes: JBW_RS02325 or (JBW_RS02320 and JBW_RS13440 and JBW_RS02085 and JBW_RS18670 and JBW_RS18675 and JBW_RS02080 and JBW_RS00365 and JBW_RS13435)

Subsystem: Synthesis and degradation of ketone bodies